A KEGG organism pathway
Organism: Sagittula sp. P11 (Prokaryotes > Bacteria > Alphaproteobacteria > Sagittula)
Derived from the reference map by orthology, which does not show that the pathway is active here.

[Interactions and regulation (reference wiring, genes placed by orthology)]
  UDPMurNAc(oyl-L-Ala-D-gamma-Glu-L-Lys-D-Ala-D-Ala) inhibits CDO87_09665 [ampR].
  CDO87_19995 [nagZ] indirectly inhibits CDO87_09665 [ampR].
  CDO87_06195 [ompU] activates beta-Lactam antibiotics.
  beta-Lactam antibiotics inhibits CDO87_20490 [mrcA]/CDO87_20335 [mrcA], mrdA, CDO87_16910 [ftsI] and the complex of CDO87_13925 [acrB] + CDO87_13930 [acrA] + CDO87_15755 [tolC].
  beta-Lactam antibiotics indirectly activates oppB group (oppB, CDO87_13955 [oppA], CDO87_13945 [oppC], CDO87_13940 [oppF]).
  oppB group indirectly activates CDO87_19995 [nagZ].
  CDO87_09670 [penP] inhibits beta-Lactam antibiotics.

[Genes]
  CDO87_06195: porin [K08720]
  CDO87_19995: beta-hexosaminidase [K01207; EC 3.2.1.52]
  CDO87_09665: LysR family transcriptional regulator [K17850]
  CDO87_13955: oligopeptide ABC transporter substrate-binding protein OppA [K15580]
  oppB (CDO87_13950): oligopeptide transporter permease [K15581]
  CDO87_13945: peptide ABC transporter permease [K15582]
  CDO87_13940: ABC transporter ATP-binding protein [K10823, K15583]
  CDO87_09670: class A beta-lactamase [K17836; EC 3.5.2.6]
  CDO87_13930: efflux transporter periplasmic adaptor subunit [K03585]
  CDO87_13925: hydrophobe/amphiphile efflux-1 family RND transporter [K18138]
  CDO87_15755: transporter [K12340]
  CDO87_20490: penicillin-binding protein [K05366; EC 2.4.99.28, 3.4.16.4]
  CDO87_20335: penicillin-binding protein [K05366; EC 2.4.99.28, 3.4.16.4]
  mrdA (CDO87_04220): penicillin-binding protein 2 [K05515; EC 3.4.16.4]
  CDO87_16910: cell division protein FtsI [K03587; EC 3.4.16.4]

Name of this pathway: beta-Lactam resistance - Sagittula sp. P11
KEGG pathway sagu01501
Class: Human Diseases > Drug resistance: antimicrobial
